AGORA2 Staphylococcus aureus PPUKM 775 2009: Ubiquinone and other terpenoid-quinone biosynthesis
Organism: Staphylococcus aureus PPUKM 775 2009
23 reactions and 11 genes.

1. Hydroxybenzoate octaprenyltransferase (HBZOPT), EC 2.5.1.39
   4-hydroxybenzoate + all-trans-Octaprenyl diphosphate -> 3-Octaprenyl-4-hydroxybenzoate + Diphosphate  (cytosol)

2. Octaprenyl-hydroxybenzoate decarboxylase (OPHBDC), EC 4.1.1.-
   3-Octaprenyl-4-hydroxybenzoate + proton -> 2-Octaprenylphenol + Carbon dioxide  (cytosol)

3. 2-Octaprenylphenol hydroxylase (anaerobic) (OPHHX3)
   2-Octaprenylphenol + 2 ATP + 3 Water + Nicotinamide adenine dinucleotide -> 2-Octaprenyl-6-hydroxyphenol + 2 ADP + 3 proton + Nicotinamide adenine dinucleotide - reduced + 2 hydrogenphosphate  (cytosol)

4. 2-octaprenyl-6-hydroxyphenol methylase (OHPHM), EC 2.1.1.222, 2.1.1.64
   2-Octaprenyl-6-hydroxyphenol + S-Adenosyl-L-methionine -> 2-Octaprenyl-6-methoxyphenol + S-Adenosyl-L-homocysteine + proton  (cytosol)

5. 2-octaprenyl-6-methoxyphenol hydroxylase (anaerobic) (OMPHHX3), EC 1.14.13.-
   2-Octaprenyl-6-methoxyphenol + 2 ATP + 3 Water + Nicotinamide adenine dinucleotide -> 2-Octaprenyl-6-methoxy-1,4-benzoquinol + 2 ADP + 3 proton + Nicotinamide adenine dinucleotide - reduced + 2 hydrogenphosphate  (cytosol)

6. 2-Octaprenyl-6-methoxy-benzoquinol methylase (OMBZLM), EC 2.1.1.201
   2-Octaprenyl-6-methoxy-1,4-benzoquinol + S-Adenosyl-L-methionine -> 2-Octaprenyl-3-methyl-6-methoxy- 1,4-benzoquinol + S-Adenosyl-L-homocysteine + proton  (cytosol)

7. 2-Octaprenyl-3-methyl-6-methoxy-1,4-benzoquinol hydroxylase (anaerobic) (OMMBLHX3), EC 1.14.13.-
   2-Octaprenyl-3-methyl-6-methoxy- 1,4-benzoquinol + 2 ATP + 3 Water + Nicotinamide adenine dinucleotide -> 2-Octaprenyl-3-methyl-5-hydroxy-6-methoxy-1,4-benzoquinol + 2 ADP + 3 proton + Nicotinamide adenine dinucleotide - reduced + 2 hydrogenphosphate  (cytosol)

8. 3-Dimethylubiquinonol 3-methyltransferase (DMQMT), EC 2.1.1.64
   2-Octaprenyl-3-methyl-5-hydroxy-6-methoxy-1,4-benzoquinol + S-Adenosyl-L-methionine -> S-Adenosyl-L-homocysteine + proton + Ubiquinol-8  (cytosol)

9. S-adenosylmethione,2-demthylmenaquinone methyltransferase (menaquinone 7) (AMMQT72)
   S-Adenosyl-L-homocysteine + Menaquinol 7 + Nicotinamide adenine dinucleotide phosphate -> 2-Demethylmenaquinone 7 + S-Adenosyl-L-methionine + Nicotinamide adenine dinucleotide phosphate - reduced  (cytosol)

10. 1,4-dihydroxy-2-naphthoate polyprenyltransferase (DHNAOT7), EC 2.5.1.74
   2-Demethylmenaquinone 7 + Carbon dioxide + Nicotinamide adenine dinucleotide - reduced + Diphosphate -> 1,4-Dihydroxy-2-naphthoate + all-trans-Heptaprenyl diphosphate + Nicotinamide adenine dinucleotide  (cytosol)

11. 1,4-dihydroxy-2-naphthoate octaprenyltransferase (DHNAOT)
   1,4-Dihydroxy-2-naphthoate + all-trans-Octaprenyl diphosphate -> 2-Demethylmenaquinone 8 + Carbon dioxide + proton + Diphosphate  (cytosol)
   Genes: 1235278.3.2141.peg

12. S-adenosylmethione:2-demthylmenaquinone methyltransferase (menaquinone 8) (AMMQT8r)
   2-Demethylmenaquinone 8 + S-Adenosyl-L-methionine <-> S-Adenosyl-L-homocysteine + proton + Menaquinone 8  (cytosol)
   Genes: 1235278.3.258.peg or 1235278.3.1406.peg

13. 1,4-dihydroxy-2-naphthoate octaprenyltransferase (DHNAOT4), EC 2.5.1.74
   1,4-Dihydroxy-2-naphthoate + proton + all-trans-Octaprenyl diphosphate -> 2-Demethylmenaquinol 8 + Carbon dioxide + Diphosphate  (cytosol)

14. 2 succinyl 6 hydroxy 2 4 cyclohexadiene 1 carboxylate synthase (2S6HCC), EC 4.2.99.20, 2.2.1.9
   2-Oxoglutarate + proton + Isochorismate <-> 2-Succinyl-6-hydroxy-2,4-cyclohexadiene-1-carboxylate + Carbon dioxide + Pyruvate  (cytosol)

15. O-succinylbenzoate-CoA synthase (SUCBZS), EC 4.2.1.-
   2-Succinyl-6-hydroxy-2,4-cyclohexadiene-1-carboxylate -> Water + o-Succinylbenzoate  (cytosol)
   Genes: 1235278.3.1778.peg

16. o-succinylbenzoate-CoA ligase (SUCBZL), EC 6.2.1.26
   ATP + Coenzyme A + o-Succinylbenzoate -> AMP + Diphosphate + O-Succinylbenzoyl-CoA  (cytosol)
   Genes: 1235278.3.1779.peg

17. 1,4-dihydroxy-2-naphthoyl-CoA synthase (DHNAS)
   proton + O-Succinylbenzoyl-CoA -> 1,4-Dihydroxy-2-naphthoyl-CoA + Water  (cytosol)
   Genes: C769_RS0110660

18. 1,4-dihydroxy-2-naphthoyl-CoA hydrolase (NCOAH)
   1,4-Dihydroxy-2-naphthoyl-CoA + Water -> Coenzyme A + 1,4-Dihydroxy-2-naphthoate + proton  (cytosol)
   Genes: 1235278.3.928.peg

19. naphthoate synthase (NPHS), EC 4.1.3.36
   O-Succinylbenzoyl-CoA -> Coenzyme A + 1,4-Dihydroxy-2-naphthoate  (cytosol)
   Genes: 1235278.3.2137.peg

20. 4-hydroxybenzoate:pyruvate ligase, reversible (4HPL)
   4-hydroxybenzoate + Pyruvate <-> chorismate  (cytosol)

21. isochorismate synthase (ICHORS), EC 5.4.99.6
   chorismate <-> Isochorismate  (cytosol)
   Genes: 1235278.3.2140.peg

22. 2-succinyl-5-enolpyruvyl-6-hydroxy-3-cyclohexene-1-carboxylic-acid synthase (SEPHCHS), EC 2.2.1.9
   2-Oxoglutarate + proton + Isochorismate -> 2-Succinyl-5-enolpyruvyl-6-hydroxy-3-cyclohexene-1-carboxylate + Carbon dioxide  (cytosol)
   Genes: 1235278.3.2139.peg

23. 2-succinyl-6-hydroxy-2,4-cyclohexadiene-1-carboxylate synthase (SHCHCS3), EC 4.2.99.20
   2-Succinyl-5-enolpyruvyl-6-hydroxy-3-cyclohexene-1-carboxylate -> 2-Succinyl-6-hydroxy-2,4-cyclohexadiene-1-carboxylate + Pyruvate  (cytosol)
   Genes: 1235278.3.2138.peg